A KEGG organism pathway
Organism: Arthrobacter sp. NyZ413 (Prokaryotes > Bacteria > Actinomycetota > Arthrobacter) (part 1 of 7)
Derived from the reference map by orthology, which does not show that the pathway is active here.

Reaction sequence 1
Step 1: beta-D-Glucose 6-phosphate <=> D-Glucono-1,5-lactone 6-phosphate. beta-D-Glucose 6-phosphate + NADP+ <=> D-Glucono-1,5-lactone 6-phosphate + NADPH + H+ (R02736, EC 1.1.1.363, 1.1.1.49). Catalysed by glucose-6-phosphate 1-dehydrogenase: zwf (ABCW42_09680), zwf (ABCW42_11900), ABCW42_13070, zwf (ABCW42_19355). Alternatively: beta-D-Glucose 6-phosphate + NAD+ <=> D-Glucono-1,5-lactone 6-phosphate + NADH + H+ (R10907, EC 1.1.1.363). Catalysed by glucose-6-phosphate 1-dehydrogenase: zwf, ABCW42_13070.
Step 2: D-Glucono-1,5-lactone 6-phosphate <=> 6-Phospho-D-gluconate. D-Glucono-1,5-lactone 6-phosphate + H2O <=> 6-Phospho-D-gluconate (R02035, EC 3.1.1.31). Catalysed by 6-phosphogluconolactonase: pgl (ABCW42_11910).
Step 3: 6-Phospho-D-gluconate <=> D-Ribulose 5-phosphate. 6-Phospho-D-gluconate + NADP+ <=> D-Ribulose 5-phosphate + CO2 + NADPH + H+ (R01528, EC 1.1.1.44). Catalysed by 6-phosphogluconate dehydrogenase: gnd (ABCW42_00015), gndA (ABCW42_12880), gnd (ABCW42_19425). Alternatively: 6-Phospho-D-gluconate + NAD+ <=> D-Ribulose 5-phosphate + CO2 + NADH + H+ (R10221, EC 1.1.1.343). Catalysed by 6-phosphogluconate dehydrogenase: gnd, gndA.
Step 4: D-Ribulose 5-phosphate <=> D-Xylulose 5-phosphate (R01529, EC 5.1.3.1). Catalysed by ribulose-phosphate 3-epimerase: rpe (ABCW42_08545), rpe (ABCW42_19295).
Step 5: From the product of step 3: D-Ribulose 5-phosphate <=> D-Ribose 5-phosphate. D-Ribose 5-phosphate <=> D-Ribulose 5-phosphate (R01056, EC 5.3.1.6). Catalysed by ribose 5-phosphate isomerase B: ABCW42_01315, ABCW42_12715, ABCW42_17575, ABCW42_19305.
Step 6: D-Ribose 5-phosphate + D-Xylulose 5-phosphate <=> Sedoheptulose 7-phosphate + D-Glyceraldehyde 3-phosphate. Sedoheptulose 7-phosphate + D-Glyceraldehyde 3-phosphate <=> D-Ribose 5-phosphate + D-Xylulose 5-phosphate (R01641, EC 2.2.1.1). Catalysed by transketolase: ABCW42_10170, tkt (ABCW42_11885), ABCW42_17545, ABCW42_17550, tkt (ABCW42_19285).
Step 7: Sedoheptulose 7-phosphate + D-Glyceraldehyde 3-phosphate <=> D-Erythrose 4-phosphate + D-Fructose 6-phosphate (R08575, EC 2.2.1.2). Catalysed by transaldolase: tal (ABCW42_09595), tal (ABCW42_11890), tal (ABCW42_19290).
Step 8: D-Erythrose 4-phosphate + D-Xylulose 5-phosphate <=> D-Fructose 6-phosphate + D-Glyceraldehyde 3-phosphate. D-Fructose 6-phosphate + D-Glyceraldehyde 3-phosphate <=> D-Erythrose 4-phosphate + D-Xylulose 5-phosphate (R01067, EC 2.2.1.1). Catalysed by transketolase: ABCW42_10170, tkt, ABCW42_17545, ABCW42_17550.
Step 9: D-Fructose 6-phosphate <=> alpha-D-Glucose 6-phosphate. alpha-D-Glucose 6-phosphate <=> D-Fructose 6-phosphate (R13199, EC 5.3.1.9). Catalysed by glucose-6-phosphate isomerase: ABCW42_09685, ABCW42_11895.
Step 10: alpha-D-Glucose 6-phosphate <=> beta-D-Glucose 6-phosphate (R02739, EC 5.3.1.9). Catalysed by glucose-6-phosphate isomerase: ABCW42_09685, ABCW42_11895.

Reaction sequence 2
Step 1: Acetyl-CoA + Oxaloacetate <=> Citrate. Citrate + CoA <=> Acetyl-CoA + H2O + Oxaloacetate (R00351, EC 2.3.3.1, 2.3.3.5). Catalysed by citrate synthase: ABCW42_14685; 2-methylcitrate synthase: ABCW42_07670, ABCW42_21705.
Step 2: Citrate <=> Isocitrate. Citrate <=> cis-Aconitate + H2O (R01325, EC 4.2.1.3). Catalysed by aconitate hydratase A / 2-methylisocitrate dehydratase: ABCW42_08360. Then: Isocitrate <=> cis-Aconitate + H2O (R01900, EC 4.2.1.3). Catalysed by aconitate hydratase A / 2-methylisocitrate dehydratase: ABCW42_08360. Alternatively: Citrate <=> Isocitrate (R01324, EC 4.2.1.3). Catalysed by aconitate hydratase A / 2-methylisocitrate dehydratase: ABCW42_08360.
Step 3: Isocitrate <=> 2-Oxoglutarate. Isocitrate + NADP+ <=> Oxalosuccinate + NADPH + H+ (R01899, EC 1.1.1.42). Catalysed by isocitrate dehydrogenase: ABCW42_05655. Then: Oxalosuccinate <=> 2-Oxoglutarate + CO2 (R00268, EC 1.1.1.42). Catalysed by isocitrate dehydrogenase: ABCW42_05655. Alternatively: Isocitrate + NADP+ <=> 2-Oxoglutarate + CO2 + NADPH + H+ (R00267, EC 1.1.1.42). Catalysed by isocitrate dehydrogenase: ABCW42_05655.
Step 4: 2-Oxoglutarate + Enzyme N6-(lipoyl)lysine => [Dihydrolipoyllysine-residue succinyltransferase] S-succinyldihydrolipoyllysine. 2-Oxoglutarate + Thiamin diphosphate <=> 3-Carboxy-1-hydroxypropyl-ThPP + CO2 (R00621, EC 1.2.4.2). Catalysed by multifunctional 2-oxoglutarate metabolism enzyme: ABCW42_08770, ABCW42_13835. Then: 3-Carboxy-1-hydroxypropyl-ThPP + Enzyme N6-(lipoyl)lysine <=> [Dihydrolipoyllysine-residue succinyltransferase] S-succinyldihydrolipoyllysine + Thiamin diphosphate (R03316, EC 1.2.4.2). Catalysed by multifunctional 2-oxoglutarate metabolism enzyme: ABCW42_08770, ABCW42_13835. Alternatively: 2-Oxoglutarate + Enzyme N6-(lipoyl)lysine <=> [Dihydrolipoyllysine-residue succinyltransferase] S-succinyldihydrolipoyllysine + CO2 (R01700, EC 1.2.4.2). Catalysed by multifunctional 2-oxoglutarate metabolism enzyme: ABCW42_08770, ABCW42_13835.
Step 5: [Dihydrolipoyllysine-residue succinyltransferase] S-succinyldihydrolipoyllysine => Succinyl-CoA + Enzyme N6-(dihydrolipoyl)lysine. Succinyl-CoA + Enzyme N6-(dihydrolipoyl)lysine <=> CoA + [Dihydrolipoyllysine-residue succinyltransferase] S-succinyldihydrolipoyllysine (R02570, EC 2.3.1.61). Catalysed by multifunctional 2-oxoglutarate metabolism enzyme: ABCW42_08770, ABCW42_13835.
Step 6: Enzyme N6-(dihydrolipoyl)lysine <=> Enzyme N6-(lipoyl)lysine. Enzyme N6-(dihydrolipoyl)lysine + NAD+ <=> Enzyme N6-(lipoyl)lysine + NADH + H+ (R07618, EC 1.8.1.4). Catalysed by dihydrolipoyl dehydrogenase: lpdA (ABCW42_08200).
Step 7: Succinyl-CoA <=> Succinate. ATP + Succinate + CoA <=> ADP + Orthophosphate + Succinyl-CoA (R00405, EC 6.2.1.5). Catalysed by succinyl-CoA synthetase alpha subunit: sucD (ABCW42_04705); succinyl-CoA synthetase beta subunit: sucC (ABCW42_04700).
Step 8: Succinate <=> Fumarate. Quinone + Succinate <=> Hydroquinone + Fumarate (R02164, EC 1.3.5.1). Catalysed by succinate dehydrogenase flavoprotein subunit: sdhA (ABCW42_05860); succinate dehydrogenase iron-sulfur subunit: ABCW42_05855; succinate dehydrogenase cytochrome b subunit: sdhC (ABCW42_05870); succinate dehydrogenase membrane anchor subunit: ABCW42_05865.
Step 9: Fumarate <=> (S)-Malate. (S)-Malate <=> Fumarate + H2O (R01082, EC 4.2.1.2). Catalysed by fumarate hydratase, class II: ABCW42_06110.
Step 10: (S)-Malate <=> Oxaloacetate. (S)-Malate + Quinone <=> Oxaloacetate + Hydroquinone (R00361, EC 1.1.5.4). Catalysed by malate dehydrogenase (quinone): ABCW42_13335.

Reaction sequence 3
Step 1: Pyruvate <=> (S)-2-Acetolactate. (S)-2-Acetolactate + CO2 <=> 2 Pyruvate (R00226, EC 2.2.1.6). Catalysed by acetolactate synthase I/II/III large subunit: ABCW42_05105, ABCW42_10890, ABCW42_13290; acetolactate synthase I/III small subunit: ilvN (ABCW42_13285).
Step 2: (S)-2-Acetolactate <=> 3-Hydroxy-3-methyl-2-oxobutanoic acid (R05071, EC 1.1.1.86). Catalysed by ketol-acid reductoisomerase: ilvC (ABCW42_13280).
Step 3: 3-Hydroxy-3-methyl-2-oxobutanoic acid => (R)-2,3-Dihydroxy-3-methylbutanoate. (R)-2,3-Dihydroxy-3-methylbutanoate + NADP+ <=> 3-Hydroxy-3-methyl-2-oxobutanoic acid + NADPH + H+ (R04440, EC 1.1.1.86). Catalysed by ketol-acid reductoisomerase: ilvC.
Alternative to steps 2-3: (S)-2-Acetolactate => (R)-2,3-Dihydroxy-3-methylbutanoate. (R)-2,3-Dihydroxy-3-methylbutanoate + NADP+ <=> (S)-2-Acetolactate + NADPH + H+ (R04439, EC 1.1.1.86). Catalysed by ketol-acid reductoisomerase: ilvC.
Step 4: (R)-2,3-Dihydroxy-3-methylbutanoate <=> 3-Methyl-2-oxobutanoic acid. (R)-2,3-Dihydroxy-3-methylbutanoate <=> 3-Methyl-2-oxobutanoic acid + H2O (R04441, EC 4.2.1.9). Catalysed by dihydroxy-acid dehydratase: ilvD (ABCW42_13295), ilvD (ABCW42_20025).
Step 5: 3-Methyl-2-oxobutanoic acid <=> L-Valine. L-Valine + 2-Oxoglutarate <=> 3-Methyl-2-oxobutanoic acid + L-Glutamate (R01214, EC 2.6.1.42). Catalysed by branched-chain amino acid aminotransferase: ABCW42_13240, ABCW42_20130.
Step 6: New starting compound: 2-Oxobutanoate <=> (S)-2-Aceto-2-hydroxybutanoate. Pyruvate + 2-Oxobutanoate <=> (S)-2-Aceto-2-hydroxybutanoate + CO2 (R08648, EC 2.2.1.6). Catalysed by acetolactate synthase I/II/III large subunit: ABCW42_05105, ABCW42_10890, ABCW42_13290; acetolactate synthase I/III small subunit: ilvN.
Step 7: (S)-2-Aceto-2-hydroxybutanoate <=> (R)-3-Hydroxy-3-methyl-2-oxopentanoate (R05069, EC 1.1.1.86). Catalysed by ketol-acid reductoisomerase: ilvC.
Step 8: (R)-3-Hydroxy-3-methyl-2-oxopentanoate => (R)-2,3-Dihydroxy-3-methylpentanoate. (R)-2,3-Dihydroxy-3-methylpentanoate + NADP+ <=> (R)-3-Hydroxy-3-methyl-2-oxopentanoate + NADPH + H+ (R05068, EC 1.1.1.86). Catalysed by ketol-acid reductoisomerase: ilvC.
Step 9: (R)-2,3-Dihydroxy-3-methylpentanoate <=> (S)-3-Methyl-2-oxopentanoic acid. (R)-2,3-Dihydroxy-3-methylpentanoate <=> (S)-3-Methyl-2-oxopentanoic acid + H2O (R05070, EC 4.2.1.9). Catalysed by dihydroxy-acid dehydratase: ilvD.
Step 10: (S)-3-Methyl-2-oxopentanoic acid <=> L-Isoleucine. L-Isoleucine + 2-Oxoglutarate <=> (S)-3-Methyl-2-oxopentanoic acid + L-Glutamate (R02199, EC 2.6.1.42). Catalysed by branched-chain amino acid aminotransferase: ABCW42_13240, ABCW42_20130.

Reaction sequence 4
Step 1: 5-Phospho-alpha-D-ribose 1-diphosphate + L-Glutamine <=> 5-Phosphoribosylamine. 5-Phosphoribosylamine + Diphosphate + L-Glutamate <=> L-Glutamine + 5-Phospho-alpha-D-ribose 1-diphosphate + H2O (R01072, EC 2.4.2.14). Catalysed by amidophosphoribosyltransferase: purF (ABCW42_17895).
Step 2: 5-Phosphoribosylamine <=> 5'-Phosphoribosylglycinamide. ATP + 5-Phosphoribosylamine + Glycine <=> ADP + Orthophosphate + 5'-Phosphoribosylglycinamide (R04144, EC 6.3.4.13). Catalysed by phosphoribosylamine---glycine ligase: purD (ABCW42_17295).
Step 3: 5'-Phosphoribosylglycinamide <=> 5'-Phosphoribosyl-N-formylglycinamide. 10-Formyltetrahydrofolate + 5'-Phosphoribosylglycinamide <=> Tetrahydrofolate + 5'-Phosphoribosyl-N-formylglycinamide (R04325, EC 2.1.2.2). Catalysed by phosphoribosylglycinamide formyltransferase 1: purN (ABCW42_05630).
Step 4: 5'-Phosphoribosyl-N-formylglycinamide <=> 2-(Formamido)-N1-(5'-phosphoribosyl)acetamidine. ATP + 5'-Phosphoribosyl-N-formylglycinamide + L-Glutamine + H2O <=> ADP + Orthophosphate + 2-(Formamido)-N1-(5'-phosphoribosyl)acetamidine + L-Glutamate (R04463, EC 6.3.5.3). Catalysed by phosphoribosylformylglycinamidine synthase subunit PurS: purS (ABCW42_01730); phosphoribosylformylglycinamidine synthase subunit PurQ / glutaminase: purQ (ABCW42_01725); phosphoribosylformylglycinamidine synthase subunit PurL: purL (ABCW42_01720).
Step 5: 2-(Formamido)-N1-(5'-phosphoribosyl)acetamidine <=> Aminoimidazole ribotide. ATP + 2-(Formamido)-N1-(5'-phosphoribosyl)acetamidine <=> ADP + Orthophosphate + Aminoimidazole ribotide (R04208, EC 6.3.3.1). Catalysed by phosphoribosylformylglycinamidine cyclo-ligase: purM (ABCW42_17900).
Step 6: Aminoimidazole ribotide <=> 5-Carboxyamino-1-(5-phospho-D-ribosyl)imidazole. ATP + Aminoimidazole ribotide + HCO3- <=> ADP + Orthophosphate + 5-Carboxyamino-1-(5-phospho-D-ribosyl)imidazole (R07404, EC 6.3.4.18). Catalysed by 5-(carboxyamino)imidazole ribonucleotide synthase: ABCW42_06145.
Step 7: 5-Carboxyamino-1-(5-phospho-D-ribosyl)imidazole <=> 1-(5-Phospho-D-ribosyl)-5-amino-4-imidazolecarboxylate (R07405, EC 5.4.99.18). Catalysed by 5-(carboxyamino)imidazole ribonucleotide mutase: purE (ABCW42_06140).
Step 8: 1-(5-Phospho-D-ribosyl)-5-amino-4-imidazolecarboxylate <=> 1-(5'-Phosphoribosyl)-5-amino-4-(N-succinocarboxamide)-imidazole. ATP + 1-(5-Phospho-D-ribosyl)-5-amino-4-imidazolecarboxylate + L-Aspartate <=> ADP + Orthophosphate + 1-(5'-Phosphoribosyl)-5-amino-4-(N-succinocarboxamide)-imidazole (R04591, EC 6.3.2.6). Catalysed by phosphoribosylaminoimidazole-succinocarboxamide synthase: ABCW42_17290.
Step 9: 1-(5'-Phosphoribosyl)-5-amino-4-(N-succinocarboxamide)-imidazole <=> 1-(5'-Phosphoribosyl)-5-amino-4-imidazolecarboxamide. 1-(5'-Phosphoribosyl)-5-amino-4-(N-succinocarboxamide)-imidazole <=> Fumarate + 1-(5'-Phosphoribosyl)-5-amino-4-imidazolecarboxamide (R04559, EC 4.3.2.2). Catalysed by adenylosuccinate lyase: purB (ABCW42_19535).
Step 10: 1-(5'-Phosphoribosyl)-5-amino-4-imidazolecarboxamide <=> 1-(5'-Phosphoribosyl)-5-formamido-4-imidazolecarboxamide. 10-Formyltetrahydrofolate + 1-(5'-Phosphoribosyl)-5-amino-4-imidazolecarboxamide <=> Tetrahydrofolate + 1-(5'-Phosphoribosyl)-5-formamido-4-imidazolecarboxamide (R04560, EC 2.1.2.3). Catalysed by phosphoribosylaminoimidazolecarboxamide formyltransferase / IMP cyclohydrolase: purH (ABCW42_05645).
Step 11: 1-(5'-Phosphoribosyl)-5-formamido-4-imidazolecarboxamide <=> IMP. IMP + H2O <=> 1-(5'-Phosphoribosyl)-5-formamido-4-imidazolecarboxamide (R01127, EC 3.5.4.10). Catalysed by phosphoribosylaminoimidazolecarboxamide formyltransferase / IMP cyclohydrolase: purH.

Reaction sequence 5
Step 1: alpha-D-Glucose <=> alpha-D-Glucose 6-phosphate. ATP + alpha-D-Glucose <=> ADP + alpha-D-Glucose 6-phosphate (R01786, EC 2.7.1.2). Catalysed by glucokinase: ABCW42_02775, ABCW42_06710, ABCW42_07910. Alternatively: Polyphosphate + alpha-D-Glucose <=> Polyphosphate + alpha-D-Glucose 6-phosphate (R02189, EC 2.7.1.63). Catalysed by polyphosphate glucokinase: ABCW42_08110.
Step 2: alpha-D-Glucose 6-phosphate <=> D-Fructose 6-phosphate. Reaction R13199 (ABCW42_09685, ABCW42_11895), as in step 9 of reaction sequence 1.
Step 3: D-Fructose 6-phosphate <=> D-Fructose 1,6-bisphosphate. ATP + D-Fructose 6-phosphate <=> ADP + D-Fructose 1,6-bisphosphate (R00756, EC 2.7.1.11). Catalysed by ATP-dependent phosphofructokinase / diphosphate-dependent phosphofructokinase: ABCW42_03425, ABCW42_15730, ABCW42_19280.
Step 4: D-Fructose 1,6-bisphosphate <=> Glycerone phosphate + D-Glyceraldehyde 3-phosphate (R01068, EC 4.1.2.13). Catalysed by fructose-bisphosphate aldolase, class II: fbaA (ABCW42_01640), ABCW42_06720, ABCW42_20290.
Step 5: Glycerone phosphate <=> D-Glyceraldehyde 3-phosphate. D-Glyceraldehyde 3-phosphate <=> Glycerone phosphate (R01015, EC 5.3.1.1). Catalysed by triosephosphate isomerase (TIM): ABCW42_01310, tpiA (ABCW42_11925).
Step 6: D-Glyceraldehyde 3-phosphate <=> 3-Phospho-D-glyceroyl phosphate. D-Glyceraldehyde 3-phosphate + Orthophosphate + NAD+ <=> 3-Phospho-D-glyceroyl phosphate + NADH + H+ (R01061, EC 1.2.1.12). Catalysed by glyceraldehyde 3-phosphate dehydrogenase (phosphorylating): gap (ABCW42_11935), ABCW42_12835, ABCW42_19300.
Step 7: 3-Phospho-D-glyceroyl phosphate <=> 3-Phospho-D-glycerate. ATP + 3-Phospho-D-glycerate <=> ADP + 3-Phospho-D-glyceroyl phosphate (R01512, EC 2.7.2.3). Catalysed by phosphoglycerate kinase: ABCW42_11930.
Step 8: 3-Phospho-D-glycerate <=> 2-Phospho-D-glycerate. 2-Phospho-D-glycerate <=> 3-Phospho-D-glycerate (R01518, EC 5.4.2.11). Catalysed by 2,3-bisphosphoglycerate-dependent phosphoglycerate mutase: ABCW42_02970.
Step 9: 2-Phospho-D-glycerate <=> Phosphoenolpyruvate. 2-Phospho-D-glycerate <=> Phosphoenolpyruvate + H2O (R00658, EC 4.2.1.11). Catalysed by enolase 1/2/3: eno (ABCW42_05950).
Step 10: Phosphoenolpyruvate <=> Pyruvate. ATP + Pyruvate <=> ADP + Phosphoenolpyruvate (R00200, EC 2.7.1.40). Catalysed by pyruvate kinase: pyk (ABCW42_08650).

Reaction sequence 6
Step 1: 5-Phospho-alpha-D-ribose 1-diphosphate <=> 1-(5-Phospho-D-ribosyl)-ATP. 1-(5-Phospho-D-ribosyl)-ATP + Diphosphate <=> ATP + 5-Phospho-alpha-D-ribose 1-diphosphate (R01071, EC 2.4.2.17). Catalysed by ATP phosphoribosyltransferase: hisG (ABCW42_08585).
Step 2: 1-(5-Phospho-D-ribosyl)-ATP <=> Phosphoribosyl-AMP. 1-(5-Phospho-D-ribosyl)-ATP + H2O <=> Phosphoribosyl-AMP + Diphosphate (R04035, EC 3.6.1.31). Catalysed by phosphoribosyl-ATP pyrophosphohydrolase: ABCW42_08580.
Step 3: Phosphoribosyl-AMP <=> 5-(5-Phospho-D-ribosylaminoformimino)-1-(5-phosphoribosyl)-imidazole-4-carboxamide. Phosphoribosyl-AMP + H2O <=> 5-(5-Phospho-D-ribosylaminoformimino)-1-(5-phosphoribosyl)-imidazole-4-carboxamide (R04037, EC 3.5.4.19). Catalysed by phosphoribosyl-AMP cyclohydrolase: hisI (ABCW42_08600).
Step 4: 5-(5-Phospho-D-ribosylaminoformimino)-1-(5-phosphoribosyl)-imidazole-4-carboxamide <=> N-(5'-Phospho-D-1'-ribulosylformimino)-5-amino-1-(5''-phospho-D-ribosyl)-4-imidazolecarboxamide (R04640, EC 5.3.1.16). Catalysed by phosphoribosyl isomerase A: priA (ABCW42_07405).
Step 5: N-(5'-Phospho-D-1'-ribulosylformimino)-5-amino-1-(5''-phospho-D-ribosyl)-4-imidazolecarboxamide <=> D-erythro-1-(Imidazol-4-yl)glycerol 3-phosphate. N-(5'-Phospho-D-1'-ribulosylformimino)-5-amino-1-(5''-phospho-D-ribosyl)-4-imidazolecarboxamide + L-Glutamine <=> D-erythro-1-(Imidazol-4-yl)glycerol 3-phosphate + 1-(5'-Phosphoribosyl)-5-amino-4-imidazolecarboxamide + L-Glutamate (R04558, EC 4.3.2.10). Catalysed by imidazole glycerol-phosphate synthase subunit HisF: hisF (ABCW42_08590); imidazole glycerol-phosphate synthase subunit HisH: hisH (ABCW42_07395).
Step 6: D-erythro-1-(Imidazol-4-yl)glycerol 3-phosphate <=> 3-(Imidazol-4-yl)-2-oxopropyl phosphate. D-erythro-1-(Imidazol-4-yl)glycerol 3-phosphate <=> 3-(Imidazol-4-yl)-2-oxopropyl phosphate + H2O (R03457, EC 4.2.1.19). Catalysed by imidazoleglycerol-phosphate dehydratase: hisB (ABCW42_07390).
Step 7: 3-(Imidazol-4-yl)-2-oxopropyl phosphate <=> L-Histidinol phosphate. L-Histidinol phosphate + 2-Oxoglutarate <=> 3-(Imidazol-4-yl)-2-oxopropyl phosphate + L-Glutamate (R03243, EC 2.6.1.9). Catalysed by histidinol-phosphate aminotransferase: ABCW42_07385, hisC (ABCW42_16735), ABCW42_19515.
Step 8: L-Histidinol phosphate <=> L-Histidinol. L-Histidinol phosphate + H2O <=> L-Histidinol + Orthophosphate (R03013, EC 3.1.3.15). Catalysed by histidinol-phosphatase: hisN (ABCW42_13880).
Step 9: L-Histidinol <=> L-Histidinal. L-Histidinol + NAD+ <=> L-Histidinal + NADH + H+ (R03012, EC 1.1.1.23). Catalysed by histidinol dehydrogenase: hisD (ABCW42_08100).
Step 10: L-Histidinal <=> L-Histidine. L-Histidinal + H2O + NAD+ <=> L-Histidine + NADH + H+ (R01163, EC 1.1.1.23). Catalysed by histidinol dehydrogenase: hisD.

Reaction sequence 7
Step 1: L-Aspartate <=> 4-Phospho-L-aspartate. ATP + L-Aspartate <=> ADP + 4-Phospho-L-aspartate (R00480, EC 2.7.2.4). Catalysed by aspartate kinase: ABCW42_01780, ABCW42_12090.
Step 2: 4-Phospho-L-aspartate <=> L-Aspartate 4-semialdehyde. L-Aspartate 4-semialdehyde + Orthophosphate + NADP+ <=> 4-Phospho-L-aspartate + NADPH + H+ (R02291, EC 1.2.1.11). Catalysed by aspartate-semialdehyde dehydrogenase: asd (ABCW42_15810).
Step 3: L-Aspartate 4-semialdehyde <=> (2S,4S)-4-Hydroxy-2,3,4,5-tetrahydrodipicolinate. L-Aspartate 4-semialdehyde + Pyruvate <=> (2S,4S)-4-Hydroxy-2,3,4,5-tetrahydrodipicolinate + H2O (R10147, EC 4.3.3.7). Catalysed by 4-hydroxy-tetrahydrodipicolinate synthase: ABCW42_02435, ABCW42_02780, ABCW42_03685, ABCW42_03995, dapA (ABCW42_04990), dapA (ABCW42_07290), ABCW42_21895.
Step 4: (2S,4S)-4-Hydroxy-2,3,4,5-tetrahydrodipicolinate <=> 2,3,4,5-Tetrahydrodipicolinate. 2,3,4,5-Tetrahydrodipicolinate + NAD+ + H2O <=> (2S,4S)-4-Hydroxy-2,3,4,5-tetrahydrodipicolinate + NADH + H+ (R04198, EC 1.17.1.8). Catalysed by 4-hydroxy-tetrahydrodipicolinate reductase: dapB (ABCW42_07275). Alternatively: 2,3,4,5-Tetrahydrodipicolinate + NADP+ + H2O <=> (2S,4S)-4-Hydroxy-2,3,4,5-tetrahydrodipicolinate + NADPH + H+ (R04199, EC 1.17.1.8). Catalysed by 4-hydroxy-tetrahydrodipicolinate reductase: dapB.
Step 5: 2,3,4,5-Tetrahydrodipicolinate <=> N-Succinyl-2-L-amino-6-oxoheptanedioate. Succinyl-CoA + 2,3,4,5-Tetrahydrodipicolinate + H2O <=> CoA + N-Succinyl-2-L-amino-6-oxoheptanedioate (R04365, EC 2.3.1.117). Catalysed by 2,3,4,5-tetrahydropyridine-2,6-dicarboxylate N-succinyltransferase: dapD (ABCW42_14655).
Step 6: N-Succinyl-2-L-amino-6-oxoheptanedioate <=> N-Succinyl-LL-2,6-diaminoheptanedioate. N-Succinyl-LL-2,6-diaminoheptanedioate + 2-Oxoglutarate <=> N-Succinyl-2-L-amino-6-oxoheptanedioate + L-Glutamate (R04475, EC 2.6.1.17). Catalysed by acetylornithine/N-succinyldiaminopimelate aminotransferase: ABCW42_07520; N-succinyldiaminopimelate aminotransferase: ABCW42_13125.
Step 7: N-Succinyl-LL-2,6-diaminoheptanedioate <=> LL-2,6-Diaminoheptanedioate. N-Succinyl-LL-2,6-diaminoheptanedioate + H2O <=> Succinate + LL-2,6-Diaminoheptanedioate (R02734, EC 3.5.1.18). Catalysed by succinyl-diaminopimelate desuccinylase: dapE (ABCW42_14650).
Step 8: LL-2,6-Diaminoheptanedioate <=> meso-2,6-Diaminoheptanedioate (R02735, EC 5.1.1.7). Catalysed by diaminopimelate epimerase: dapF (ABCW42_07355).
Step 9: meso-2,6-Diaminoheptanedioate <=> L-Lysine. meso-2,6-Diaminoheptanedioate <=> L-Lysine + CO2 (R00451, EC 4.1.1.20). Catalysed by diaminopimelate decarboxylase: lysA (ABCW42_13720).

Reaction sequence 8
Step 1: Oxaloacetate <=> Phosphoenolpyruvate. GTP + Oxaloacetate <=> GDP + Phosphoenolpyruvate + CO2 (R00431, EC 4.1.1.32). Catalysed by phosphoenolpyruvate carboxykinase (GTP): ABCW42_02815. Alternatively: ITP + Oxaloacetate <=> IDP + Phosphoenolpyruvate + CO2 (R00726, EC 4.1.1.32). Catalysed by phosphoenolpyruvate carboxykinase (GTP): ABCW42_02815.
Step 2: Phosphoenolpyruvate <=> 2-Phospho-D-glycerate. Reaction R00658 (eno), as in step 9 of reaction sequence 5.
Step 3: 2-Phospho-D-glycerate <=> 3-Phospho-D-glycerate. Reaction R01518 (ABCW42_02970), as in step 8 of reaction sequence 5.
Step 4: 3-Phospho-D-glycerate <=> 3-Phospho-D-glyceroyl phosphate. Reaction R01512 (ABCW42_11930), as in step 7 of reaction sequence 5.
Step 5: 3-Phospho-D-glyceroyl phosphate <=> D-Glyceraldehyde 3-phosphate. Reaction R01061 (gap, ABCW42_12835, ABCW42_19300), as in step 6 of reaction sequence 5.
Step 6: D-Glyceraldehyde 3-phosphate <=> Glycerone phosphate. Reaction R01015 (ABCW42_01310, tpiA), as in step 5 of reaction sequence 5.
Step 7: Glycerone phosphate + D-Glyceraldehyde 3-phosphate <=> D-Fructose 1,6-bisphosphate. Reaction R01068 (fbaA, ABCW42_06720, ABCW42_20290), as in step 4 of reaction sequence 5.
Step 8: D-Fructose 1,6-bisphosphate <=> D-Fructose 6-phosphate. D-Fructose 1,6-bisphosphate + H2O <=> D-Fructose 6-phosphate + Orthophosphate (R00762, EC 3.1.3.11). Catalysed by fructose-1,6-bisphosphatase II: glpX (ABCW42_06125).

Reaction sequence 9
Step 1: L-Glutamyl-tRNA(Glu) <=> (S)-4-Amino-5-oxopentanoate. L-Glutamyl-tRNA(Glu) + NADPH + H+ <=> (S)-4-Amino-5-oxopentanoate + tRNA(Glu) + NADP+ (R04109, EC 1.2.1.70). Catalysed by glutamyl-tRNA reductase: ABCW42_14475.
Step 2: (S)-4-Amino-5-oxopentanoate <=> 5-Aminolevulinate. 5-Aminolevulinate <=> (S)-4-Amino-5-oxopentanoate (R02272, EC 5.4.3.8). Catalysed by glutamate-1-semialdehyde 2,1-aminomutase: ABCW42_03510, hemL (ABCW42_14430).
Step 3: 5-Aminolevulinate <=> Porphobilinogen. 2 5-Aminolevulinate <=> Porphobilinogen + 2 H2O (R00036, EC 4.2.1.24). Catalysed by porphobilinogen synthase: hemB (ABCW42_14440).
Step 4: Porphobilinogen <=> Hydroxymethylbilane. 4 Porphobilinogen + H2O <=> Hydroxymethylbilane + 4 Ammonia (R00084, EC 2.5.1.61). Catalysed by hydroxymethylbilane synthase: hemC (ABCW42_14450).
Step 5: Hydroxymethylbilane <=> Uroporphyrinogen III. Hydroxymethylbilane <=> Uroporphyrinogen III + H2O (R03165, EC 4.2.1.75). Catalysed by uroporphyrinogen-III synthase: ABCW42_06440; uroporphyrinogen III methyltransferase / synthase: ABCW42_14445.
Step 6: Uroporphyrinogen III <=> Coproporphyrinogen III. Uroporphyrinogen III <=> Coproporphyrinogen III + 4 CO2 (R03197, EC 4.1.1.37). Catalysed by uroporphyrinogen decarboxylase: hemE (ABCW42_14470).
Step 7: Coproporphyrinogen III <=> Coproporphyrin III. Coproporphyrinogen III + 3 Oxygen <=> Coproporphyrin III + 3 Hydrogen peroxide (R04178, EC 1.3.3.15). Catalysed by protoporphyrinogen/coproporphyrinogen III oxidase: hemG (ABCW42_14465).
Step 8: Coproporphyrin III <=> Fe-coproporphyrin III. Fe-coproporphyrin III + 2 H+ <=> Coproporphyrin III + Fe2+ (R11329, EC 4.99.1.9). Catalysed by protoporphyrin/coproporphyrin ferrochelatase: ABCW42_14455.
Step 9: Fe-coproporphyrin III <=> Heme. Fe-coproporphyrin III + 2 Hydrogen peroxide <=> Heme + 2 CO2 + 4 H2O (R11522, EC 1.3.98.5). Catalysed by hydrogen peroxide-dependent heme synthase: hemQ (ABCW42_14460).

Reaction sequence 10
Step 1: ADP <=> dADP. dADP + Thioredoxin disulfide + H2O <=> Thioredoxin + ADP (R02017, EC 1.17.4.1). Catalysed by ribonucleoside-diphosphate reductase alpha chain: nrdE (ABCW42_12320); ribonucleoside-diphosphate reductase beta chain: nrdF (ABCW42_12315).
Step 2: dADP <=> dATP. ATP + dADP <=> ADP + dATP (R01137, EC 2.7.4.6). Catalysed by nucleoside-diphosphate kinase: ndk (ABCW42_12635).
Step 3: New starting compound: GDP <=> dGDP. dGDP + Thioredoxin disulfide + H2O <=> GDP + Thioredoxin (R02019, EC 1.17.4.1). Catalysed by ribonucleoside-diphosphate reductase alpha chain: nrdE; ribonucleoside-diphosphate reductase beta chain: nrdF.
Step 4: dGDP <=> dGTP. ATP + dGDP <=> ADP + dGTP (R01857, EC 2.7.4.6). Catalysed by nucleoside-diphosphate kinase: ndk.
Step 5: New starting compound: CDP <=> dCDP. dCDP + Thioredoxin disulfide + H2O <=> Thioredoxin + CDP (R02024, EC 1.17.4.1). Catalysed by ribonucleoside-diphosphate reductase alpha chain: nrdE; ribonucleoside-diphosphate reductase beta chain: nrdF.
Step 6: dCDP <=> dCTP. ATP + dCDP <=> ADP + dCTP (R02326, EC 2.7.4.6). Catalysed by nucleoside-diphosphate kinase: ndk.
Step 7: New starting compound: UDP <=> dUDP. dUDP + Thioredoxin disulfide + H2O <=> Thioredoxin + UDP (R02018, EC 1.17.4.1). Catalysed by ribonucleoside-diphosphate reductase alpha chain: nrdE; ribonucleoside-diphosphate reductase beta chain: nrdF.
Step 8: dUDP <=> dUTP. ATP + dUDP <=> ADP + dUTP (R02331, EC 2.7.4.6). Catalysed by nucleoside-diphosphate kinase: ndk.

Reaction sequence 11
Step 1: L-Glutamyl-tRNA(Glu) <=> (S)-4-Amino-5-oxopentanoate. Reaction R04109 (ABCW42_14475), as in step 1 of reaction sequence 9.
Step 2: (S)-4-Amino-5-oxopentanoate <=> 5-Aminolevulinate. Reaction R02272 (ABCW42_03510, hemL), as in step 2 of reaction sequence 9.
Step 3: 5-Aminolevulinate <=> Porphobilinogen. Reaction R00036 (hemB), as in step 3 of reaction sequence 9.
Step 4: Porphobilinogen <=> Hydroxymethylbilane. Reaction R00084 (hemC), as in step 4 of reaction sequence 9.
Step 5: Hydroxymethylbilane <=> Uroporphyrinogen III. Reaction R03165 (ABCW42_06440, ABCW42_14445), as in step 5 of reaction sequence 9.
Step 6: Uroporphyrinogen III <=> Precorrin 2. 2 S-Adenosyl-L-methionine + Uroporphyrinogen III <=> 2 S-Adenosyl-L-homocysteine + Precorrin 2 (R03194, EC 2.1.1.107). Catalysed by uroporphyrin-III C-methyltransferase / precorrin-2 dehydrogenase / sirohydrochlorin ferrochelatase: cobA (ABCW42_16160); uroporphyrin-III C-methyltransferase: cobA (ABCW42_06445); uroporphyrinogen III methyltransferase / synthase: ABCW42_14445.
Step 7: Precorrin 2 <=> Sirohydrochlorin. Precorrin 2 + NAD+ <=> Sirohydrochlorin + NADH + H+ (R03947, EC 1.3.1.76). Catalysed by uroporphyrin-III C-methyltransferase / precorrin-2 dehydrogenase / sirohydrochlorin ferrochelatase: cobA.
Step 8: Sirohydrochlorin <=> Siroheme. Siroheme + 2 H+ <=> Fe2+ + Sirohydrochlorin (R02864, EC 4.99.1.4). Catalysed by uroporphyrin-III C-methyltransferase / precorrin-2 dehydrogenase / sirohydrochlorin ferrochelatase: cobA.

Reaction sequence 12
Step 1: Phosphoenolpyruvate + D-Erythrose 4-phosphate <=> 2-Dehydro-3-deoxy-D-arabino-heptonate 7-phosphate. Phosphoenolpyruvate + D-Erythrose 4-phosphate + H2O <=> 2-Dehydro-3-deoxy-D-arabino-heptonate 7-phosphate + Orthophosphate (R01826, EC 2.5.1.54). Catalysed by 3-deoxy-7-phosphoheptulonate synthase: ABCW42_07935, ABCW42_17000.
Step 2: 2-Dehydro-3-deoxy-D-arabino-heptonate 7-phosphate <=> 3-Dehydroquinate. 2-Dehydro-3-deoxy-D-arabino-heptonate 7-phosphate <=> 3-Dehydroquinate + Orthophosphate (R03083, EC 4.2.3.4). Catalysed by 3-dehydroquinate synthase: aroB (ABCW42_10400).
Step 3: 3-Dehydroquinate <=> 3-Dehydroshikimate. 3-Dehydroquinate <=> 3-Dehydroshikimate + H2O (R03084, EC 4.2.1.10). Catalysed by 3-dehydroquinate dehydratase II: aroQ (ABCW42_17225).
Step 4: 3-Dehydroshikimate <=> Shikimate. Shikimate + NADP+ <=> 3-Dehydroshikimate + NADPH + H+ (R02413, EC 1.1.1.25). Catalysed by shikimate dehydrogenase: ABCW42_15170, ABCW42_20855.
Step 5: Shikimate <=> Shikimate 3-phosphate. ATP + Shikimate <=> ADP + Shikimate 3-phosphate (R02412, EC 2.7.1.71). Catalysed by shikimate kinase: ABCW42_10395.
Step 6: Shikimate 3-phosphate <=> 5-O-(1-Carboxyvinyl)-3-phosphoshikimate. Phosphoenolpyruvate + Shikimate 3-phosphate <=> Orthophosphate + 5-O-(1-Carboxyvinyl)-3-phosphoshikimate (R03460, EC 2.5.1.19). Catalysed by 3-phosphoshikimate 1-carboxyvinyltransferase: aroA (ABCW42_13870).
Step 7: 5-O-(1-Carboxyvinyl)-3-phosphoshikimate <=> Chorismate. 5-O-(1-Carboxyvinyl)-3-phosphoshikimate <=> Chorismate + Orthophosphate (R01714, EC 4.2.3.5). Catalysed by chorismate synthase: aroC (ABCW42_10390).

Reaction sequence 13
Step 1: D-Fructose 6-phosphate <=> D-Glucosamine 6-phosphate. L-Glutamine + D-Fructose 6-phosphate <=> L-Glutamate + D-Glucosamine 6-phosphate (R00768, EC 2.6.1.16). Catalysed by glutamine---fructose-6-phosphate transaminase (isomerizing): glmS (ABCW42_15280).
Step 2: D-Glucosamine 6-phosphate <=> alpha-D-Glucosamine 1-phosphate. alpha-D-Glucosamine 1-phosphate <=> D-Glucosamine 6-phosphate (R02060, EC 5.4.2.10). Catalysed by phosphoglucosamine mutase: glmM (ABCW42_15300).
Step 3: alpha-D-Glucosamine 1-phosphate <=> N-Acetyl-alpha-D-glucosamine 1-phosphate. Acetyl-CoA + alpha-D-Glucosamine 1-phosphate <=> CoA + N-Acetyl-alpha-D-glucosamine 1-phosphate (R05332, EC 2.3.1.157). Catalysed by bifunctional UDP-N-acetylglucosamine pyrophosphorylase / glucosamine-1-phosphate N-acetyltransferase: glmU (ABCW42_06280).
Step 4: N-Acetyl-alpha-D-glucosamine 1-phosphate <=> UDP-N-acetyl-alpha-D-glucosamine. UTP + N-Acetyl-alpha-D-glucosamine 1-phosphate <=> Diphosphate + UDP-N-acetyl-alpha-D-glucosamine (R00416, EC 2.7.7.23). Catalysed by bifunctional UDP-N-acetylglucosamine pyrophosphorylase / glucosamine-1-phosphate N-acetyltransferase: glmU.
Step 5: UDP-N-acetyl-alpha-D-glucosamine <=> UDP-N-acetyl-3-(1-carboxyvinyl)-D-glucosamine. Phosphoenolpyruvate + UDP-N-acetyl-alpha-D-glucosamine <=> UDP-N-acetyl-3-(1-carboxyvinyl)-D-glucosamine + Orthophosphate (R00660, EC 2.5.1.7). Catalysed by UDP-N-acetylglucosamine 1-carboxyvinyltransferase: murA (ABCW42_13175), ABCW42_18555.
Step 6: UDP-N-acetyl-3-(1-carboxyvinyl)-D-glucosamine <=> UDP-N-acetylmuramate. UDP-N-acetylmuramate + NAD+ <=> UDP-N-acetyl-3-(1-carboxyvinyl)-D-glucosamine + NADH + H+ (R03191, EC 1.3.1.98). Catalysed by UDP-N-acetylmuramate dehydrogenase: ABCW42_15825. Alternatively: UDP-N-acetylmuramate + NADP+ <=> UDP-N-acetyl-3-(1-carboxyvinyl)-D-glucosamine + NADPH + H+ (R03192, EC 1.3.1.98). Catalysed by UDP-N-acetylmuramate dehydrogenase: ABCW42_15825.

Reaction sequence 14 (genes listed for only part of it)
Step 1: Oxaloacetate + Propanoyl-CoA <=> 2-Methylcitrate. 2-Methylcitrate + CoA <=> Propanoyl-CoA + Oxaloacetate + H2O (R00931, EC 2.3.3.5). Catalysed by 2-methylcitrate synthase: ABCW42_07670, ABCW42_21705.
Step 2: 2-Methylcitrate <=> 2-Methyl-trans-aconitate. Reaction R11263. No gene is listed for this step.
Step 3: 2-Methyl-trans-aconitate <=> (Z)-But-2-ene-1,2,3-tricarboxylate. Reaction R11264. No gene is listed for this step.
Alternative to steps 2-3: 2-Methylcitrate <=> (Z)-But-2-ene-1,2,3-tricarboxylate. 2-Methylcitrate <=> (Z)-But-2-ene-1,2,3-tricarboxylate + H2O (R04424, EC 4.2.1.79). Catalysed by 2-methylcitrate dehydratase: ABCW42_07680, ABCW42_21695.
Step 4: (Z)-But-2-ene-1,2,3-tricarboxylate <=> (2S,3R)-3-Hydroxybutane-1,2,3-tricarboxylate. (2S,3R)-3-Hydroxybutane-1,2,3-tricarboxylate <=> (Z)-But-2-ene-1,2,3-tricarboxylate + H2O (R04425, EC 4.2.1.99). Catalysed by aconitate hydratase A / 2-methylisocitrate dehydratase: ABCW42_08360.
Step 5: (2S,3R)-3-Hydroxybutane-1,2,3-tricarboxylate <=> Succinate. (2S,3R)-3-Hydroxybutane-1,2,3-tricarboxylate <=> Pyruvate + Succinate (R00409, EC 4.1.3.30). Catalysed by isocitrate/methylisocitrate lyase: aceA (ABCW42_02145); methylisocitrate lyase: prpB (ABCW42_07675), prpB (ABCW42_21700).
Step 6: Succinate <=> Fumarate. Reaction R02164 (sdhA, ABCW42_05855, sdhC, ABCW42_05865), as in step 8 of reaction sequence 2.
Step 7: Fumarate <=> (S)-Malate. Reaction R01082 (ABCW42_06110), as in step 9 of reaction sequence 2.
Step 8: (S)-Malate <=> Oxaloacetate. Reaction R00361 (ABCW42_13335), as in step 10 of reaction sequence 2.

Reaction sequence 15
Step 1: L-Aspartate <=> 4-Phospho-L-aspartate. Reaction R00480 (ABCW42_01780, ABCW42_12090), as in step 1 of reaction sequence 7.
Step 2: 4-Phospho-L-aspartate <=> L-Aspartate 4-semialdehyde. Reaction R02291 (asd), as in step 2 of reaction sequence 7.
Step 3: L-Aspartate 4-semialdehyde <=> L-Homoserine. L-Homoserine + NAD+ <=> L-Aspartate 4-semialdehyde + NADH + H+ (R01773, EC 1.1.1.3). Catalysed by homoserine dehydrogenase: ABCW42_13715. Alternatively: L-Homoserine + NADP+ <=> L-Aspartate 4-semialdehyde + NADPH + H+ (R01775, EC 1.1.1.3). Catalysed by homoserine dehydrogenase: ABCW42_13715.

Name of this pathway: Metabolic pathways - Arthrobacter sp. NyZ413
KEGG pathway artn01100
Class: Pathway map
